A KEGG organism pathway
Organism: Lagenorhynchus albirostris (white-beaked dolphin) (Eukaryotes > Animals > Mammals > Artiodactyla)
Projected from a reference pathway through KEGG orthologs, so not all of it need apply to this organism.

[Reaction sequence 1]
1) Glycine => 5-Aminolevulinate. Succinyl-CoA + Glycine <=> 5-Aminolevulinate + CoA + CO2 (R00830, EC 2.3.1.37). Catalysed by 5-aminolevulinate synthase: ALAS2 (132513611), ALAS1 (132526948).
2) 5-Aminolevulinate => Porphobilinogen. 2 5-Aminolevulinate <=> Porphobilinogen + 2 H2O (R00036, EC 4.2.1.24). Catalysed by porphobilinogen synthase: ALAD (132523419).
3) Porphobilinogen => Hydroxymethylbilane. 4 Porphobilinogen + H2O <=> Hydroxymethylbilane + 4 Ammonia (R00084, EC 2.5.1.61). Catalysed by hydroxymethylbilane synthase: HMBS (132526371), 132530605.
4) Hydroxymethylbilane => Uroporphyrinogen III. Hydroxymethylbilane <=> Uroporphyrinogen III + H2O (R03165, EC 4.2.1.75). Catalysed by uroporphyrinogen-III synthase: UROS (132507337), 132529998.
5) Uroporphyrinogen III => Coproporphyrinogen III. Uroporphyrinogen III <=> Coproporphyrinogen III + 4 CO2 (R03197, EC 4.1.1.37). Catalysed by uroporphyrinogen decarboxylase: UROD (132514835).
6) Coproporphyrinogen III => Protoporphyrinogen IX. Coproporphyrinogen III + Oxygen <=> Protoporphyrinogen IX + 2 CO2 + 2 H2O (R03220, EC 1.3.3.3). Catalysed by coproporphyrinogen III oxidase: CPOX (132521248).
7) Protoporphyrinogen IX => Protoporphyrin. Protoporphyrinogen IX + 3 Oxygen <=> Protoporphyrin + 3 Hydrogen peroxide (R03222, EC 1.3.3.4). Catalysed by protoporphyrinogen/coproporphyrinogen III oxidase: PPOX (132511559).
8) Protoporphyrin => Heme. Protoporphyrin + Fe2+ <=> Heme + 2 H+ (R00310, EC 4.98.1.1). Catalysed by protoporphyrin/coproporphyrin ferrochelatase: FECH (132504116).

[Reaction sequence 2]
1) L-Tryptophan => L-Formylkynurenine. L-Tryptophan + Oxygen <=> L-Formylkynurenine (R00678, EC 1.13.11.11, 1.13.11.52). Catalysed by tryptophan 2,3-dioxygenase: TDO2 (132519155); indoleamine 2,3-dioxygenase: IDO2 (132512595), IDO1 (132512712).
2) L-Formylkynurenine => L-Kynurenine. L-Formylkynurenine + H2O <=> Formate + L-Kynurenine (R01959, EC 3.5.1.9). Catalysed by arylformamidase: AFMID (132511631).
3) L-Kynurenine => 3-Hydroxy-L-kynurenine. L-Kynurenine + Oxygen + NADPH + H+ <=> 3-Hydroxy-L-kynurenine + NADP+ + H2O (R01960, EC 1.14.13.9). Catalysed by kynurenine 3-monooxygenase: KMO (132515726).
4) 3-Hydroxy-L-kynurenine => 3-Hydroxyanthranilate. 3-Hydroxy-L-kynurenine + H2O <=> 3-Hydroxyanthranilate + L-Alanine (R02668, EC 3.7.1.3). Catalysed by kynureninase: KYNU (132521851).
5) 3-Hydroxyanthranilate => 2-Amino-3-carboxymuconate semialdehyde. 3-Hydroxyanthranilate + Oxygen <=> 2-Amino-3-carboxymuconate semialdehyde (R02665, EC 1.13.11.6). Catalysed by 3-hydroxyanthranilate 3,4-dioxygenase: HAAO (132531791).
6) 2-Amino-3-carboxymuconate semialdehyde => Quinolinate. Quinolinate + H2O <=> 2-Amino-3-carboxymuconate semialdehyde (R04293). Non-enzymatic.
7) Quinolinate => Nicotinate D-ribonucleotide. Nicotinate D-ribonucleotide + Diphosphate + CO2 <=> Quinolinate + 5-Phospho-alpha-D-ribose 1-diphosphate (R03348, EC 2.4.2.19). Catalysed by nicotinate-nucleotide pyrophosphorylase (carboxylating): QPRT (132505982).
8) Nicotinate D-ribonucleotide => Deamino-NAD+. ATP + Nicotinate D-ribonucleotide <=> Diphosphate + Deamino-NAD+ (R03005, EC 2.7.7.1, 2.7.7.18). Catalysed by nicotinamide mononucleotide adenylyltransferase: NMNAT2 (132510133), NMNAT1 (132515250), NMNAT3 (132520901).
9) Deamino-NAD+ => NAD+. ATP + Deamino-NAD+ + L-Glutamine + H2O <=> AMP + Diphosphate + NAD+ + L-Glutamate (R00257, EC 6.3.5.1). Catalysed by NAD+ synthase (glutamine-hydrolysing): NADSYN1 (132525529).

[Reaction sequence 3 (genes listed for only part of it)]
1) 4-Hydroxybenzoate + all-trans-Polyprenyl diphosphate => 4-Hydroxy-3-polyprenylbenzoate. all-trans-Polyprenyl diphosphate + 4-Hydroxybenzoate <=> 4-Hydroxy-3-polyprenylbenzoate + Diphosphate (R05000, EC 2.5.1.39). Catalysed by 4-hydroxybenzoate polyprenyltransferase: COQ2 (132519740).
2) 4-Hydroxy-3-polyprenylbenzoate => 3,4-Dihydroxy-5-polyprenylbenzoate. 4-Hydroxy-3-polyprenylbenzoate + 2 Reduced [2Fe-2S] ferredoxin + Oxygen + 2 H+ <=> 3,4-Dihydroxy-5-polyprenylbenzoate + 2 Oxidized [2Fe-2S] ferredoxin + H2O (R08770, EC 1.14.15.45). Catalysed by 4-hydroxy-3-polyprenylbenzoate 5-hydroxylase / 2-methoxy-6-polyprenylphenol 4-hydroxylase: COQ6 (132514476).
3) 3,4-Dihydroxy-5-polyprenylbenzoate => 3-Methoxy-4-hydroxy-5-polyprenylbenzoate. 3,4-Dihydroxy-5-polyprenylbenzoate + S-Adenosyl-L-methionine <=> 3-Methoxy-4-hydroxy-5-polyprenylbenzoate + S-Adenosyl-L-homocysteine (R08771, EC 2.1.1.114). Catalysed by polyprenyldihydroxybenzoate methyltransferase / 3-demethylubiquinol 3-O-methyltransferase: COQ3 (132530793).
4) 3-Methoxy-4-hydroxy-5-polyprenylbenzoate => 2-Polyprenyl-6-methoxyphenol. 3-Methoxy-4-hydroxy-5-polyprenylbenzoate <=> 2-Polyprenyl-6-methoxyphenol + CO2 (R08772, EC 4.1.1.130). Catalysed by 4-hydroxy-3-methoxy-5-polyprenylbenzoate decarboxylase: COQ4 (132523318).
5) 2-Polyprenyl-6-methoxyphenol => 2-Methoxy-6-all-trans-polyprenyl-1,4-benzoquinol. 2-Polyprenyl-6-methoxyphenol + 2 Reduced [2Fe-2S] ferredoxin + Oxygen + 2 H+ <=> 2-Methoxy-6-all-trans-polyprenyl-1,4-benzoquinol + 2 Oxidized [2Fe-2S] ferredoxin + H2O (R13426, EC 1.14.15.46). Catalysed by 4-hydroxy-3-polyprenylbenzoate 5-hydroxylase / 2-methoxy-6-polyprenylphenol 4-hydroxylase: COQ6.
6) 2-Methoxy-6-all-trans-polyprenyl-1,4-benzoquinol => 5-Methoxy-2-methyl-3-(all-trans-polyprenyl)benzene-1,4-diol. S-Adenosyl-L-methionine + 2-Methoxy-6-all-trans-polyprenyl-1,4-benzoquinol <=> S-Adenosyl-L-homocysteine + 5-Methoxy-2-methyl-3-(all-trans-polyprenyl)benzene-1,4-diol (R09737, EC 2.1.1.201). Catalysed by 2-methoxy-6-polyprenyl-1,4-benzoquinol methylase: COQ5 (132504260).
7) 5-Methoxy-2-methyl-3-(all-trans-polyprenyl)benzene-1,4-diol => 2-Polyprenyl-3-methyl-6-methoxy-1,4-benzoquinone. Reaction R13456. No gene is listed for this step.
8) 2-Polyprenyl-3-methyl-6-methoxy-1,4-benzoquinone => 2-Polyprenyl-3-methyl-5-hydroxy-6-methoxy-1,4-benzoquinone. 2-Polyprenyl-3-methyl-6-methoxy-1,4-benzoquinone + NADH + Oxygen <=> 2-Polyprenyl-3-methyl-5-hydroxy-6-methoxy-1,4-benzoquinone + NAD+ + H2O (R13408, EC 1.14.13.253). Catalysed by 3-demethoxyubiquinone 3-hydroxylase (NADH): COQ7 (132505872).
9) 2-Polyprenyl-3-methyl-5-hydroxy-6-methoxy-1,4-benzoquinone => Ubiquinone. 2-Polyprenyl-3-methyl-5-hydroxy-6-methoxy-1,4-benzoquinone + S-Adenosyl-L-methionine <=> Ubiquinone + S-Adenosyl-L-homocysteine (R08781, EC 2.1.1.64). Catalysed by polyprenyldihydroxybenzoate methyltransferase / 3-demethylubiquinol 3-O-methyltransferase: COQ3.

[Reaction sequence 4 (genes listed for only part of it)]
1) D-Glucose 1-phosphate => UDP-glucose. UTP + D-Glucose 1-phosphate <=> Diphosphate + UDP-glucose (R00289, EC 2.7.7.9). Catalysed by UTP--glucose-1-phosphate uridylyltransferase: UGP2 (132531536).
2) UDP-glucose => UDP-glucuronate. UDP-glucose + H2O + 2 NAD+ <=> UDP-glucuronate + 2 NADH + 2 H+ (R00286, EC 1.1.1.22). Catalysed by UDPglucose 6-dehydrogenase: UGDH (132519896).
3) UDP-glucuronate => beta-D-Glucuronoside. Reaction R01383. No gene is listed for this step.
4) beta-D-Glucuronoside => D-Glucuronate. H2O + beta-D-Glucuronoside <=> D-Glucuronate + Alcohol (R01478, EC 3.2.1.31). Catalysed by beta-glucuronidase: GUSB (132505228).
5) D-Glucuronate => L-Gulonate. L-Gulonate + NADP+ <=> D-Glucuronate + NADPH + H+ (R01481, EC 1.1.1.2). Catalysed by alcohol dehydrogenase (NADP+): AKR1A1 (132514827).
6) L-Gulonate => L-Gulono-1,4-lactone. L-Gulono-1,4-lactone + H2O <=> L-Gulonate (R02933, EC 3.1.1.17). Catalysed by gluconolactonase: RGN (132513497).
7) L-Gulono-1,4-lactone => Ascorbate. L-Gulono-1,4-lactone + Oxygen <=> L-xylo-Hexulonolactone + Hydrogen peroxide (R03184, EC 1.1.3.8). Catalysed by L-gulonolactone oxidase: 132523888. Then: Ascorbate <=> L-xylo-Hexulonolactone (R00647). Non-enzymatic. Alternatively: L-Gulono-1,4-lactone + Oxygen <=> Ascorbate + Hydrogen peroxide (R10053, EC 1.1.3.8). Catalysed by L-gulonolactone oxidase: 132523888.

[Reaction sequence 5]
1) IMP => N6-(1,2-Dicarboxyethyl)-AMP. GTP + IMP + L-Aspartate <=> GDP + Orthophosphate + N6-(1,2-Dicarboxyethyl)-AMP (R01135, EC 6.3.4.4). Catalysed by adenylosuccinate synthase: ADSS2 (132508380), ADSS1 (132520706).
2) N6-(1,2-Dicarboxyethyl)-AMP => AMP. N6-(1,2-Dicarboxyethyl)-AMP <=> Fumarate + AMP (R01083, EC 4.3.2.2). Catalysed by adenylosuccinate lyase: ADSL (132529627).
3) AMP => ADP. ATP + AMP <=> 2 ADP (R00127, EC 2.7.4.3). Catalysed by adenylate kinase: AK4 (132514718), AK2 (132514979), AK5 (132516114), AK8 (132523254), AK1 (132523335), AK7 (132529155), 132531579; adenylate kinase: AK6 (132516872); adenylate/nucleoside-diphosphate kinase: AK9 (132530321). Alternatively: Nucleoside triphosphate + AMP <=> NDP + ADP (R00333, EC 2.7.4.10). Catalysed by nucleoside-triphosphate--adenylate kinase: AK3 (132523623).
4) ADP => ATP. ATP + NDP <=> ADP + Nucleoside triphosphate (R00331, EC 2.7.4.6). Catalysed by nucleoside-diphosphate kinase: NME3 (132505597), NME4 (132506495), 132511501, NME1 (132511502), NME6 (132527052); adenylate/nucleoside-diphosphate kinase: AK9.

[Reaction sequence 6]
1) UMP <=> UDP. ATP + UMP <=> ADP + UDP (R00158, EC 2.7.4.14). Catalysed by UMP-CMP kinase: CMPK1 (132516206).
2) UDP <=> UTP. ATP + UDP <=> ADP + UTP (R00156, EC 2.7.4.6). Catalysed by nucleoside-diphosphate kinase: NME3, NME4, 132511501, NME1, NME6; adenylate/nucleoside-diphosphate kinase: AK9.
3) UTP => CTP. ATP + UTP + Ammonia <=> ADP + Orthophosphate + CTP (R00571, EC 6.3.4.2). Catalysed by CTP synthase: CTPS2 (132513324), CTPS1 (132514888). Alternatively: ATP + UTP + L-Glutamine + H2O <=> ADP + Orthophosphate + CTP + L-Glutamate (R00573, EC 6.3.4.2). Catalysed by CTP synthase: CTPS2, CTPS1.
4) CTP <=> CDP. ATP + CDP <=> ADP + CTP (R00570, EC 2.7.4.6). Catalysed by nucleoside-diphosphate kinase: NME3, NME4, 132511501, NME1, NME6; adenylate/nucleoside-diphosphate kinase: AK9.

[Reaction sequence 7]
1) Tetrahydrofolate => 5,10-Methylenetetrahydrofolate. 5,10-Methylenetetrahydrofolate + Glycine + H2O <=> Tetrahydrofolate + L-Serine (R00945, EC 2.1.2.1). Catalysed by glycine hydroxymethyltransferase: SHMT1 (132511763), SHMT2 (132529389).
2) 5,10-Methylenetetrahydrofolate <=> 5,10-Methenyltetrahydrofolate. 5,10-Methylenetetrahydrofolate + NADP+ <=> 5,10-Methenyltetrahydrofolate + NADPH (R01220, EC 1.5.1.5). Catalysed by methylenetetrahydrofolate dehydrogenase (NADP+) / methenyltetrahydrofolate cyclohydrolase / formyltetrahydrofolate synthetase: MTHFD1 (132515206). Alternatively: 5,10-Methylenetetrahydrofolate + NAD+ <=> 5,10-Methenyltetrahydrofolate + NADH (R01218, EC 1.5.1.15). Catalysed by methylenetetrahydrofolate dehydrogenase(NAD+) / 5,10-methenyltetrahydrofolate cyclohydrolase: MTHFD2L (132519793), MTHFD2 (132531612).
3) 5,10-Methenyltetrahydrofolate <=> 10-Formyltetrahydrofolate. 5,10-Methenyltetrahydrofolate + H2O <=> 10-Formyltetrahydrofolate + H+ (R01655, EC 3.5.4.9). Catalysed by methylenetetrahydrofolate dehydrogenase (NADP+) / methenyltetrahydrofolate cyclohydrolase / formyltetrahydrofolate synthetase: MTHFD1; methylenetetrahydrofolate dehydrogenase(NAD+) / 5,10-methenyltetrahydrofolate cyclohydrolase: MTHFD2L, MTHFD2.
4) 10-Formyltetrahydrofolate => Tetrahydrofolate. Tetrahydrofolate + Formate + ATP <=> ADP + Orthophosphate + 10-Formyltetrahydrofolate (R00943, EC 6.3.4.3). Catalysed by methylenetetrahydrofolate dehydrogenase (NADP+) / methenyltetrahydrofolate cyclohydrolase / formyltetrahydrofolate synthetase: MTHFD1; monofunctional C1-tetrahydrofolate synthase, mitochondrial: MTHFD1L (132530712).

[Reaction sequence 8]
1) Pantothenate => D-4'-Phosphopantothenate. ATP + Pantothenate <=> ADP + D-4'-Phosphopantothenate (R03018, EC 2.7.1.33). Catalysed by type II pantothenate kinase: PANK2 (132506467), PANK1 (132507252), PANK3 (132517278).
2) D-4'-Phosphopantothenate => (R)-4'-Phosphopantothenoyl-L-cysteine. ATP + D-4'-Phosphopantothenate + L-Cysteine <=> AMP + Diphosphate + (R)-4'-Phosphopantothenoyl-L-cysteine (R04230, EC 6.3.2.51). Catalysed by phosphopantothenate---cysteine ligase (ATP): 132514880.
3) (R)-4'-Phosphopantothenoyl-L-cysteine => Pantetheine 4'-phosphate. (R)-4'-Phosphopantothenoyl-L-cysteine <=> Pantetheine 4'-phosphate + CO2 (R03269, EC 4.1.1.36). Catalysed by phosphopantothenoylcysteine decarboxylase: PPCDC (132523323).
4) Pantetheine 4'-phosphate => Dephospho-CoA. ATP + Pantetheine 4'-phosphate <=> Diphosphate + Dephospho-CoA (R03035, EC 2.7.7.3). Catalysed by phosphopantetheine adenylyltransferase / dephospho-CoA kinase: COASY (132512005).
5) Dephospho-CoA => CoA. ATP + Dephospho-CoA <=> ADP + CoA (R00130, EC 2.7.1.24). Catalysed by phosphopantetheine adenylyltransferase / dephospho-CoA kinase: COASY.

[Reaction sequence 9]
1) GTP => (8S)-3',8-Cyclo-7,8-dihydroguanosine 5'-triphosphate. GTP + S-Adenosyl-L-methionine + Reduced acceptor <=> (8S)-3',8-Cyclo-7,8-dihydroguanosine 5'-triphosphate + 5'-Deoxyadenosine + L-Methionine + Acceptor (R09394, EC 4.1.99.22). Catalysed by GTP 3',8-cyclase / cyclic pyranopterin monophosphate synthase: MOCS1 (132527315).
2) (8S)-3',8-Cyclo-7,8-dihydroguanosine 5'-triphosphate => Precursor Z. (8S)-3',8-Cyclo-7,8-dihydroguanosine 5'-triphosphate + H2O <=> Precursor Z + Diphosphate (R11372, EC 4.6.1.17). Catalysed by GTP 3',8-cyclase / cyclic pyranopterin monophosphate synthase: MOCS1.
3) Precursor Z => Molybdopterin. Precursor Z + 2 Thiocarboxy-[sulfur-carrier protein] <=> Molybdopterin + 2 Sulfur-carrier protein (R09395, EC 2.8.1.12). Catalysed by molybdopterin synthase catalytic subunit: MOCS2 (132516810).
4) Molybdopterin => Adenylated molybdopterin. ATP + Molybdopterin <=> Diphosphate + Adenylated molybdopterin (R09726, EC 2.7.7.75). Catalysed by gephyrin: GPHN (132515072).
5) Adenylated molybdopterin => Molybdoenzyme molybdenum cofactor. Adenylated molybdopterin + Molybdate <=> Molybdoenzyme molybdenum cofactor + AMP + H2O (R09735, EC 2.10.1.1). Catalysed by gephyrin: GPHN.

[Reaction sequence 10]
1) Octanoyl-[acp] => [Glycine cleavage system H]-N6-octanoyl-L-lysine. Octanoyl-[acp] + Glycine cleavage system H <=> [Glycine cleavage system H]-N6-octanoyl-L-lysine + Acyl-carrier protein (R12428, EC 2.3.1.181). Catalysed by lipoyl(octanoyl) transferase 2: LIPT2 (132526138).
2) [Glycine cleavage system H]-N6-octanoyl-L-lysine => Dihydrolipoylprotein. [Glycine cleavage system H]-N6-octanoyl-L-lysine + [Fe-S] cluster scaffold protein carrying a [4Fe-4S]2+ cluster + 2 S-Adenosyl-L-methionine + 2 Reduced [2Fe-2S] ferredoxin + 8 H+ <=> Dihydrolipoylprotein + [Fe-S] cluster scaffold protein + 2 Hydrogen sulfide + 4 Fe2+ + 2 L-Methionine + 2 5'-Deoxyadenosine + 2 Oxidized [2Fe-2S] ferredoxin (R12424, EC 2.8.1.8). Catalysed by lipoyl synthase: LIAS (132519897).
3) Dihydrolipoylprotein => Enzyme N6-(dihydrolipoyl)lysine. Dihydrolipoylprotein + Lipoyl-carrier protein E2 <=> Glycine cleavage system H + Enzyme N6-(dihydrolipoyl)lysine (R12432, EC 2.3.1.204). Catalysed by lipoyltransferase 1: LIPT1 (132531662).

[Reaction sequence 11]
1) L-Glutamate => gamma-L-Glutamyl-L-cysteine. ATP + L-Glutamate + L-Cysteine <=> ADP + Orthophosphate + gamma-L-Glutamyl-L-cysteine (R00894, EC 6.3.2.2). Catalysed by glutamate---cysteine ligase catalytic subunit: GCLC (132527214); glutamate---cysteine ligase regulatory subunit: GCLM (132514610).
2) gamma-L-Glutamyl-L-cysteine => Glutathione. ATP + gamma-L-Glutamyl-L-cysteine + Glycine <=> ADP + Orthophosphate + Glutathione (R00497, EC 6.3.2.3). Catalysed by glutathione synthase: GSS (132506348).

[Reaction sequence 12]
1) L-Glutamine => Carbamoyl phosphate. 2 ATP + L-Glutamine + HCO3- + H2O <=> 2 ADP + Orthophosphate + L-Glutamate + Carbamoyl phosphate (R00575, EC 6.3.5.5). Catalysed by carbamoyl-phosphate synthase / aspartate carbamoyltransferase / dihydroorotase: CAD (132531945).
2) Carbamoyl phosphate => N-Carbamoyl-L-aspartate. Carbamoyl phosphate + L-Aspartate <=> Orthophosphate + N-Carbamoyl-L-aspartate (R01397, EC 2.1.3.2). Catalysed by carbamoyl-phosphate synthase / aspartate carbamoyltransferase / dihydroorotase: CAD.
3) N-Carbamoyl-L-aspartate => (S)-Dihydroorotate. (S)-Dihydroorotate + H2O <=> N-Carbamoyl-L-aspartate (R01993, EC 3.5.2.3). Catalysed by carbamoyl-phosphate synthase / aspartate carbamoyltransferase / dihydroorotase: CAD.
4) (S)-Dihydroorotate => Orotate. (S)-Dihydroorotate + Quinone <=> Orotate + Hydroquinone (R01868, EC 1.3.5.2). Catalysed by dihydroorotate dehydrogenase: DHODH (132509204).
5) Orotate + 5-Phospho-alpha-D-ribose 1-diphosphate => Orotidine 5'-phosphate. Orotidine 5'-phosphate + Diphosphate <=> Orotate + 5-Phospho-alpha-D-ribose 1-diphosphate (R01870, EC 2.4.2.10). Catalysed by uridine monophosphate synthetase: UMPS (132521139).
6) Orotidine 5'-phosphate => UMP. Orotidine 5'-phosphate <=> UMP + CO2 (R00965, EC 4.1.1.23). Catalysed by uridine monophosphate synthetase: UMPS.

[Reaction sequence 13 (genes listed for only part of it)]
1) L-Glutamyl-tRNA(Glu) => (S)-4-Amino-5-oxopentanoate. Reaction R04109. No gene is listed for this step.
2) (S)-4-Amino-5-oxopentanoate => 5-Aminolevulinate. Reaction R02272. No gene is listed for this step.
3) 5-Aminolevulinate => Porphobilinogen. Reaction R00036 (ALAD), as in step 2 of reaction sequence 1.
4) Porphobilinogen => Hydroxymethylbilane. Reaction R00084 (HMBS, 132530605), as in step 3 of reaction sequence 1.
5) Hydroxymethylbilane => Uroporphyrinogen III. Reaction R03165 (UROS, 132529998), as in step 4 of reaction sequence 1.
6) Uroporphyrinogen III => Coproporphyrinogen III. Reaction R03197 (UROD), as in step 5 of reaction sequence 1.
7) Coproporphyrinogen III => Coproporphyrin III. Coproporphyrinogen III + 3 Oxygen <=> Coproporphyrin III + 3 Hydrogen peroxide (R04178, EC 1.3.3.15). Catalysed by protoporphyrinogen/coproporphyrinogen III oxidase: PPOX.
8) Coproporphyrin III => Fe-coproporphyrin III. Fe-coproporphyrin III + 2 H+ <=> Coproporphyrin III + Fe2+ (R11329, EC 4.99.1.9). Catalysed by protoporphyrin/coproporphyrin ferrochelatase: FECH.
9) Fe-coproporphyrin III => Heme. Reaction R11522. No gene is listed for this step.

[Reaction sequence 14 (genes listed for only part of it)]
1) L-Aspartate => Iminoaspartate. L-Aspartate + NAD+ <=> Iminoaspartate + NADH + H+ (R07410, EC 1.4.1.21). Catalysed by aspartate dehydrogenase: ASPDH (132510240). Alternatively: L-Aspartate + NADP+ <=> Iminoaspartate + NADPH + H+ (R07407, EC 1.4.1.21). Catalysed by aspartate dehydrogenase: ASPDH.
2) Iminoaspartate => Quinolinate. Reaction R04292. No gene is listed for this step.
3) Quinolinate => Nicotinate D-ribonucleotide. Reaction R03348 (QPRT), as in step 7 of reaction sequence 2.
4) Nicotinate D-ribonucleotide => Deamino-NAD+. Reaction R03005 (NMNAT2, NMNAT1, NMNAT3), as in step 8 of reaction sequence 2.
5) Deamino-NAD+ => NAD+. Reaction R00257 (NADSYN1), as in step 9 of reaction sequence 2.

[Reaction sequence 15]
1) Octanoyl-[acp] => [Lipoyl-carrier protein E2]-N6-octanoyl-L-lysine. Octanoyl-[acp] + Lipoyl-carrier protein E2 <=> [Lipoyl-carrier protein E2]-N6-octanoyl-L-lysine + Acyl-carrier protein (R12427, EC 2.3.1.181). Catalysed by lipoyltransferase 1: LIPT1.
2) [Lipoyl-carrier protein E2]-N6-octanoyl-L-lysine => Enzyme N6-(dihydrolipoyl)lysine. [Lipoyl-carrier protein E2]-N6-octanoyl-L-lysine + [Fe-S] cluster scaffold protein carrying a [4Fe-4S]2+ cluster + 2 S-Adenosyl-L-methionine + 2 Reduced [2Fe-2S] ferredoxin + 8 H+ <=> Enzyme N6-(dihydrolipoyl)lysine + [Fe-S] cluster scaffold protein + 2 Hydrogen sulfide + 4 Fe2+ + 2 L-Methionine + 2 5'-Deoxyadenosine + 2 Oxidized [2Fe-2S] ferredoxin (R12423, EC 2.8.1.8). Catalysed by lipoyl synthase: LIAS.
3) From the substrate of step 1: Octanoyl-[acp] => [Glycine cleavage system H]-N6-octanoyl-L-lysine. Reaction R12428 (LIPT2), as in step 1 of reaction sequence 10.
4) [Glycine cleavage system H]-N6-octanoyl-L-lysine => Dihydrolipoylprotein. Reaction R12424 (LIAS), as in step 2 of reaction sequence 10.

[Further reactions]
* L-Glutamate => L-Glutamyl-tRNA(Glu). tRNA(Glu) + L-Glutamate + ATP <=> L-Glutamyl-tRNA(Glu) + Diphosphate + AMP (R05578, EC 6.1.1.17). Catalysed by glutamyl-tRNA synthetase: EARS2 (132506451), 132514025; bifunctional glutamyl/prolyl-tRNA synthetase: EPRS1 (132507614).
* Malonyl-[acp] methyl ester => 3-Ketoglutaryl-[acp] methyl ester. Malonyl-[acp] methyl ester + Malonyl-[acyl-carrier protein] <=> 3-Ketoglutaryl-[acp] methyl ester + CO2 + Acyl-carrier protein (R10115, EC 2.3.1.179). Catalysed by 3-oxoacyl-[acyl-carrier-protein] synthase II: OXSM (132520347).
* Glutaryl-[acp] methyl ester => 3-Ketopimeloyl-[acp] methyl ester. Glutaryl-[acp] methyl ester + Malonyl-[acyl-carrier protein] <=> 3-Ketopimeloyl-[acp] methyl ester + CO2 + Acyl-carrier protein (R10119, EC 2.3.1.179). Catalysed by 3-oxoacyl-[acyl-carrier-protein] synthase II: OXSM.
* Riboflavin => FMN. ATP + Riboflavin <=> ADP + FMN (R00549, EC 2.7.1.26). Catalysed by riboflavin kinase: 132531599.
* FMN => FAD. ATP + FMN <=> Diphosphate + FAD (R00161, EC 2.7.7.2). Catalysed by FAD synthetase: FLAD1 (132513046).
* Cob(II)yrinate a,c diamide => Adenosyl cobyrinate a,c diamide. 2 ATP + 2 Cob(II)yrinate a,c diamide + [Reduced NADPH---hemoprotein reductase] <=> 2 Triphosphate + 2 Adenosyl cobyrinate a,c diamide + [Oxidized NADPH---hemoprotein reductase] (R12184, EC 2.5.1.17). Catalysed by cob(I)alamin adenosyltransferase: MMAB (132504067).
* D-Fructose 6-phosphate => D-Mannose 6-phosphate. D-Mannose 6-phosphate <=> D-Fructose 6-phosphate (R00772, EC 5.3.1.8). Catalysed by mannose-6-phosphate isomerase: MPI (132523286).
* D-Mannose 6-phosphate <=> D-Mannose 1-phosphate (R01818, EC 5.4.2.8). Catalysed by phosphomannomutase: PMM2 (132504747), PMM1 (132529845).
* D-Mannose 1-phosphate => GDP-mannose. GTP + D-Mannose 1-phosphate <=> Diphosphate + GDP-mannose (R00885, EC 2.7.7.13). Catalysed by mannose-1-phosphate guanylyltransferase: GMPPA (132522069), GMPPB (132527010).
* Dihydropteroate => Dihydrofolate. ATP + Dihydropteroate + L-Glutamate <=> ADP + Orthophosphate + Dihydrofolate (R02237, EC 6.3.2.17). Catalysed by folylpolyglutamate synthase: FPGS (132523337).
* Dihydrofolate <=> Tetrahydrofolate. Tetrahydrofolate + NAD+ <=> Dihydrofolate + NADH + H+ (R00936, EC 1.5.1.3). Catalysed by dihydrofolate reductase: DHFR (132516924).
* Dihydrofolate <=> Tetrahydrofolate. Tetrahydrofolate + NADP+ <=> Dihydrofolate + NADPH + H+ (R00939, EC 1.5.1.3). Catalysed by dihydrofolate reductase: DHFR.
* 2-Oxo-3-hydroxy-4-phosphobutanoate <=> O-Phospho-4-hydroxy-L-threonine. O-Phospho-4-hydroxy-L-threonine + 2-Oxoglutarate <=> 2-Oxo-3-hydroxy-4-phosphobutanoate + L-Glutamate (R05085, EC 2.6.1.52). Catalysed by phosphoserine aminotransferase: PSAT1 (132522861).
* Pyridoxine phosphate => Pyridoxal phosphate. Pyridoxine phosphate + Oxygen <=> Hydrogen peroxide + Pyridoxal phosphate (R00278, EC 1.4.3.5). Catalysed by pyridoxamine 5'-phosphate oxidase: PNPO (132510679).
* Thiamin monophosphate => Thiamine. Thiamin monophosphate + H2O <=> Thiamine + Orthophosphate (R02135, EC 3.1.3.1). Catalysed by alkaline phosphatase: ALPL (132515146), ALPI (132521604).
* Thiamine => Thiamin diphosphate. ATP + Thiamine <=> AMP + Thiamin diphosphate (R00619, EC 2.7.6.2). Catalysed by thiamine pyrophosphokinase: TPK1 (132524490).
* L-Valine <=> 3-Methyl-2-oxobutanoic acid. L-Valine + 2-Oxoglutarate <=> 3-Methyl-2-oxobutanoic acid + L-Glutamate (R01214, EC 2.6.1.42). Catalysed by branched-chain amino acid aminotransferase: BCAT2 (132509930), BCAT1 (132529059).
* 3-Aminopropanal => beta-Alanine. 3-Aminopropanal + NAD+ + H2O <=> beta-Alanine + NADH + H+ (R00904, EC 1.2.1.3). Catalysed by aldehyde dehydrogenase (NAD+): ALDH2 (132503843), ALDH3A2 (132510715), ALDH1B1 (132522839).
* 7,8-Dihydroneopterin 3'-triphosphate => 7,8-Dihydroneopterin. 7,8-Dihydroneopterin 3'-triphosphate + 3 H2O <=> 7,8-Dihydroneopterin + 3 Orthophosphate (R04620, EC 3.1.3.1). Catalysed by alkaline phosphatase: ALPL, ALPI.
* Phylloquinol => Vitamin K1 epoxide. Gla protein + Vitamin K1 epoxide + H2O <=> Gla protein precursor + Phylloquinol + CO2 + Oxygen (R05144, EC 4.1.1.90). Catalysed by vitamin K-dependent gamma-carboxylase: GGCX (132531747).
* Vitamin K1 epoxide => Phylloquinone. Phylloquinone + Oxidized dithiothreitol + H2O <=> Vitamin K1 epoxide + Dithiothreitol (R03511, EC 1.17.4.4). Catalysed by vitamin-K-epoxide reductase (warfarin-sensitive): VKORC1 (132505099), VKORC1L1 (132505235).
* Phylloquinone => Phylloquinol. Phylloquinone + NADH + H+ <=> Phylloquinol + NAD+ (R03816, EC 1.6.5.2). Catalysed by NAD(P)H dehydrogenase (quinone): NQO1 (132509170).
* Heme => Heme O. Heme + H2O + trans,trans-Farnesyl diphosphate <=> Heme O + Diphosphate (R07411, EC 2.5.1.141). Catalysed by heme o synthase: 132510683.
* Heme O => Heme A. Heme O + H2O + 2 Acceptor <=> Heme A + 2 Reduced acceptor (R07412, EC 1.17.99.9). Catalysed by heme a synthase: COX15 (132507360).
* GTP => 7,8-Dihydroneopterin 3'-triphosphate. GTP + H2O <=> 7,8-Dihydroneopterin 3'-triphosphate + Formate (R00424, EC 3.5.4.16). Catalysed by GTP cyclohydrolase IA: GCH1 (132515942).
* 7,8-Dihydroneopterin 3'-triphosphate => 6-Pyruvoyltetrahydropterin. 7,8-Dihydroneopterin 3'-triphosphate <=> 6-Pyruvoyltetrahydropterin + Triphosphate (R04286, EC 4.2.3.12). Catalysed by 6-pyruvoyltetrahydropterin/6-carboxytetrahydropterin synthase: PTS (132525395).
* 6-Pyruvoyltetrahydropterin => Tetrahydrobiopterin. Tetrahydrobiopterin + 2 NADP+ <=> 6-Pyruvoyltetrahydropterin + 2 NADPH + 2 H+ (R08208, EC 1.1.1.153). Catalysed by sepiapterin reductase: SPR (132531068).
* Menaquinol => 2,3-Epoxymenaquinone. 2,3-Epoxymenaquinone + Gla protein + H2O <=> Menaquinol + Gla protein precursor + CO2 + Oxygen (R09991, EC 4.1.1.90). Catalysed by vitamin K-dependent gamma-carboxylase: GGCX.
* 2,3-Epoxymenaquinone => Menaquinone. 2,3-Epoxymenaquinone + Dithiothreitol <=> Menaquinone + Oxidized dithiothreitol + H2O (R09992, EC 1.17.4.4). Catalysed by vitamin-K-epoxide reductase (warfarin-sensitive): VKORC1, VKORC1L1.
* Menaquinone => Menaquinol. Menaquinone + H+ + NADH <=> Menaquinol + NAD+ (R02964, EC 1.6.5.2). Catalysed by NAD(P)H dehydrogenase (quinone): NQO1.
* NAD+ => NADP+. ATP + NAD+ <=> ADP + NADP+ (R00104, EC 2.7.1.23). Catalysed by NAD+ kinase: NADK (132515327), NADK2 (132518009).
* Dihydrofolate <=> Folate. Dihydrofolate + NAD+ <=> Folate + NADH + H+ (R02235, EC 1.5.1.3). Catalysed by dihydrofolate reductase: DHFR.
* Folate => Tetrahydrofolate. Tetrahydrofolate + 2 NAD+ <=> Folate + 2 NADH + 2 H+ (R00937, EC 1.5.1.3). Catalysed by dihydrofolate reductase: DHFR.
* Tetrahydrofolate <=> THF-L-glutamate. ATP + Tetrahydrofolate + L-Glutamate <=> ADP + Orthophosphate + THF-L-glutamate (R00942, EC 6.3.2.17). Catalysed by folylpolyglutamate synthase: FPGS.
* Folate => Tetrahydrofolate. Tetrahydrofolate + 2 NADP+ <=> Folate + 2 NADPH + 2 H+ (R00940, EC 1.5.1.3). Catalysed by dihydrofolate reductase: DHFR.
* Dihydrofolate <=> Folate. Dihydrofolate + NADP+ <=> Folate + NADPH + H+ (R02236, EC 1.5.1.3). Catalysed by dihydrofolate reductase: DHFR.
* Enzyme N6-(dihydrolipoyl)lysine <=> Enzyme N6-(lipoyl)lysine. Enzyme N6-(dihydrolipoyl)lysine + NAD+ <=> Enzyme N6-(lipoyl)lysine + NADH + H+ (R07618, EC 1.8.1.4). Catalysed by dihydrolipoyl dehydrogenase: 132514715, DLD (132524830).
* beta-Carotene => Retinal. beta-Carotene + Oxygen <=> 2 Retinal (R00032, EC 1.13.11.63). Catalysed by beta-carotene 15,15'-dioxygenase: BCO1 (132509542).
* Pyridoxal <=> Pyridoxal phosphate. Pyridoxal phosphate + H2O <=> Pyridoxal + Orthophosphate (R00173, EC 3.1.3.74). Catalysed by pyridoxal phosphate phosphatase PHOSPHO2: PHOSPHO2 (132522314).
* Pyridoxal <=> Pyridoxal phosphate. ATP + Pyridoxal <=> ADP + Pyridoxal phosphate (R00174, EC 2.7.1.35). Catalysed by pyridoxine kinase: 132506223, PDXK (132521378).
* L-Methionine => S-Adenosyl-L-methionine. Orthophosphate + Diphosphate + S-Adenosyl-L-methionine <=> ATP + L-Methionine + H2O (R00177, EC 2.5.1.6). Catalysed by S-adenosylmethionine synthetase: 132507446, MAT2B (132517274), MAT2A (132531748).
* Nicotinate => Nicotinate D-ribonucleotide. Nicotinate D-ribonucleotide + Diphosphate + ADP + Orthophosphate <=> Nicotinate + 5-Phospho-alpha-D-ribose 1-diphosphate + ATP + H2O + H+ (R01724, EC 6.3.4.21). Catalysed by nicotinate phosphoribosyltransferase: NAPRT (132508082).
* Cob(I)alamin => Cobamide coenzyme. ATP + Cob(I)alamin <=> Triphosphate + Cobamide coenzyme (R01492, EC 2.5.1.17). Catalysed by cob(I)alamin adenosyltransferase: MMAB.
* Pyridoxine <=> Pyridoxine phosphate. ATP + Pyridoxine <=> ADP + Pyridoxine phosphate (R01909, EC 2.7.1.35). Catalysed by pyridoxine kinase: 132506223, PDXK.
* Pyridoxine <=> Pyridoxine phosphate. Pyridoxine + Orthophosphate <=> Pyridoxine phosphate + H2O (R01911, EC 3.1.3.74). Catalysed by pyridoxal phosphate phosphatase PHOSPHO2: PHOSPHO2.
* Retinol <=> Retinal. Retinol + NAD+ <=> Retinal + NADH + H+ (R02124, EC 1.1.1.105). Catalysed by 17beta-estradiol 17-dehydrogenase / all-trans-retinol dehydrogenase (NAD+) / 3alpha(17beta)-hydroxysteroid dehydrogenase (NAD+): 132528783; all-trans-retinol dehydrogenase (NAD+): 132508422.
* L-Cysteine => [Enzyme]-S-sulfanylcysteine. [Enzyme]-cysteine + L-Cysteine <=> [Enzyme]-S-sulfanylcysteine + L-Alanine (R07460, EC 2.8.1.7). Catalysed by cysteine desulfurase: NFS1 (132505572).
* Retinol <=> Retinal. Retinol + NADP+ <=> Retinal + NADPH + H+ (R08379, EC 1.1.1.300). Catalysed by short-chain dehydrogenase/reductase 3: DHRS3 (132515218); retinol dehydrogenase 11: RDH11 (132529770); retinol dehydrogenase 12: RDH12 (132514988); retinol dehydrogenase 13: RDH13 (132509805).
* 7,8-Dihydrobiopterin => Tetrahydrobiopterin. Tetrahydrobiopterin + NADP+ <=> 7,8-Dihydrobiopterin + NADPH + H+ (R11765, EC 1.5.1.3). Catalysed by dihydrofolate reductase: DHFR.
* THF-polyglutamate <=> THF-polyglutamate. ATP + THF-polyglutamate(n) + L-Glutamate <=> ADP + Orthophosphate + THF-polyglutamate(n+1) (R04241, EC 6.3.2.17). Catalysed by folylpolyglutamate synthase: FPGS.
* THF-polyglutamate => Tetrahydrofolate. THF-polyglutamate + (n-1) H2O <=> Tetrahydrofolate + (n-1) L-Glutamate (R04242, EC 3.4.19.9). Catalysed by gamma-glutamyl hydrolase: GGH (132507829).

Name of this pathway: Biosynthesis of cofactors - Lagenorhynchus albirostris (white-beaked dolphin)
KEGG pathway lalb01240
Class: Pathway map

[Modules complete in this genome]
* Ubiquinone biosynthesis, eukaryotes, 4-hydroxybenzoate + polyprenyl-PP => ubiquinone (M00128)
* Ascorbate biosynthesis, animals, glucose-1P => ascorbate (M00129)
* Adenine ribonucleotide biosynthesis, IMP => ADP,ATP (M00049)
* Pyrimidine ribonucleotide biosynthesis, UMP => UDP/UTP,CDP/CTP (M00052)
* C1-unit interconversion, eukaryotes (M00141)
* Glutathione biosynthesis, glutamate => glutathione (M00118)
* Coenzyme A biosynthesis, pantothenate => CoA (M00120)
* Heme biosynthesis, animals and fungi, glycine => heme (M00868)
* Tetrahydrobiopterin biosynthesis, GTP => BH4 (M00842)
* Lipoic acid biosynthesis, eukaryotes, octanoyl-ACP => dihydrolipoyl-H (M00882)
* Lipoic acid biosynthesis, animals and bacteria, octanoyl-ACP => dihydrolipoyl-H => dihydrolipoyl-E2 (M00883)
* Molybdenum cofactor biosynthesis, GTP => molybdenum cofactor (M00880)
* NAD biosynthesis, tryptophan => quinolinate => NAD (M00912)
